Cardiolipin Biosynthesis CL(16:0/16:0/21:0/22:0) (SMP0301464)

Organism: Mus musculus
Category: Metabolite Pathway / Metabolic

Description:
Cardiolipin (CL) is an important component of the inner mitochondrial membrane where it constitutes about 20% of the total lipid composition. It is essential for the optimal function of numerous enzymes that are involved in mitochondrial energy metabolism (Wikipedia). Cardiolipin biosynthesis occurs mainly in the mitochondria, but there also exists an alternative synthesis route for CDP-diacylglycerol that takes place in the endoplasmic reticulum. This second route may supplement this pathway. All membrane-localized enzymes are coloured dark green in the image. First, dihydroxyacetone phosphate (or glycerone phosphate) from glycolysis is used by the cytosolic enzyme glycerol-3-phosphate dehydrogenase [NAD(+)] to synthesize sn-glycerol 3-phosphate. Second, the mitochondrial outer membrane enzyme glycerol-3-phosphate acyltransferase esterifies an acyl-group to the sn-1 position of sn-glycerol 3-phosphate to form 1-acyl-sn-glycerol 3-phosphate (lysophosphatidic acid or LPA). Third, the enzyme 1-acyl-sn-glycerol-3-phosphate acyltransferase converts LPA into phosphatidic acid (PA or 1,2-diacyl-sn-glycerol 3-phosphate) by esterifying an acyl-group to the sn-2 position of the glycerol backbone. PA is then transferred to the inner mitochondrial membrane to continue cardiolipin synthesis. Fourth, magnesium-dependent phosphatidate cytidylyltransferase catalyzes the conversion of PA into CDP-diacylglycerol. Fifth, CDP-diacylglycerol--glycerol-3-phosphate 3-phosphatidyltransferase synthesizes phosphatidylglycerophosphate (PGP). Sixth, phosphatidylglycerophosphatase and protein-tyrosine phosphatase dephosphorylates PGP to form phosphatidylglycerol (PG). Last, cardiolipin synthase catalyzes the synthesis of cardiolipin by transferring a phosphatidyl group from a second CDP-diacylglycerol to PG. It requires a divalent metal cation cofactor.

Proteins:
Glycerol-3-phosphate dehydrogenase [NAD(+)], cytoplasmic (Gpd1, P13707); Glycerol-3-phosphate dehydrogenase [NAD(+)], cytoplasmic (Gpd1, Q5DTS5); 1-Acyl-sn-glycerol-3-phosphate acyltransferase epsilon (Agpat5, Q9D1E8); 1-acyl-sn-glycerol-3-phosphate acyltransferase epsilon (Agpat5, Q8CGN6); Phosphatidate cytidylyltransferase 2 (Cds2, Q99L43); Phosphatidate cytidylyltransferase 2 (Cds2, Q6NSU1); CDP-diacylglycerol--glycerol-3-phosphate 3-phosphatidyltransferase, mitochondrial (Pgs1, Q8BHF7); CDP-diacylglycerol--glycerol-3-phosphate 3-phosphatidyltransferase, mitochondrial (Pgs1, Q8R4R7); Phosphatidylglycerophosphatase and protein-tyrosine phosphatase 1 (Ptpmt1, Q66GT5); Phosphatidylglycerophosphatase and protein-tyrosine phosphatase 1 (Ptpmt1, Q9D622); Glycerol-3-phosphate acyltransferase; Cardiolipin synthase

Genes in the diagram:
Gpam, Crls1

Metabolites:
CDP-DG(14:0/14:0); CDP-DG(16:0/14:0); Coenzyme A; Cytidine monophosphate; Cytidine triphosphate; Dihydroxyacetone phosphate; Glycerol 3-phosphate; Hydrogen Ion; LysoPA(16:0/0:0); NAD; NADH; Oleoyl-CoA; PA(16:0/14:0); PG(16:0/16:0); PGP(16:0/14:0); Phosphate; Pyrophosphate; Tetradecanoyl-CoA ; Water

Reactions among these elements:
1. Dihydroxyacetone phosphate + NADH => Glycerol 3-phosphate + NAD; catalyst: Glycerol-3-phosphate dehydrogenase [NAD(+)], cytoplasmic (Gpd1)

References:
PMID 3027100, PMID 3755721, PMID 3015943, PMID 1721057, PMID 16682971, PMID 16141072